aerobic respiration I (cytochrome c) in an organism or community that the file does not name
Subsystem of model_rs_dm (Subasree514/Flux_Simulations), a genome-scale metabolic model of an organism or community that the file does not name. It holds 4 reactions.

1. 1.10.2.2-RXN:Ubiquinol--cytochrome c reductase (1_PERIOD_10_PERIOD_2_PERIOD_2_RXN_mc)
   2 Cytochromes C Oxidized [mitochondrion innermembrane interacting with inter membrane space] + 2 H+ [mitochondrion] + UBIQUINOL [mitochondrion innermembrane interacting with inter membrane space] -> 2 Cytochromes C Reduced [mitochondrion innermembrane interacting with inter membrane space] + 4 H+ [cytoplasm] + UBIQUINONE [mitochondrion innermembrane interacting with inter membrane space]

2. CYTOCHROME-C-OXIDASE-RXN:Cytochrome-c oxidase (CYTOCHROME_C_OXIDASE_RXN_mc), EC 1.9.3.1
   4 Cytochromes C Reduced [mitochondrion innermembrane interacting with inter membrane space] + OXYGEN-MOLECULE [mitochondrion] + 8 H+ [mitochondrion] -> 4 Cytochromes C Oxidized [mitochondrion innermembrane interacting with inter membrane space] + 4 H+ [cytoplasm] + 2 H2O [mitochondrion]

3. 1.10.2.2-RXN:Ubiquinol--cytochrome c reductase (1_PERIOD_10_PERIOD_2_PERIOD_2_RXN_mi)
   2 Cytochromes C Oxidized [mitochondrion innermembrane interacting with cristal space] + 2 H+ [mitochondrion] + UBIQUINOL [mitochondrion innermembrane interacting with cristal space] -> 2 Cytochromes C Reduced [mitochondrion innermembrane interacting with cristal space] + 4 H+ [mitochondrial intermembrane space] + UBIQUINONE [mitochondrion innermembrane interacting with cristal space]

4. CYTOCHROME-C-OXIDASE-RXN:Cytochrome-c oxidase (CYTOCHROME_C_OXIDASE_RXN_mi), EC 1.9.3.1
   4 Cytochromes C Reduced [mitochondrion innermembrane interacting with cristal space] + OXYGEN-MOLECULE [mitochondrion] + 8 H+ [mitochondrion] -> 4 Cytochromes C Oxidized [mitochondrion innermembrane interacting with cristal space] + 4 H+ [mitochondrial intermembrane space] + 2 H2O [mitochondrion]